# Teichoic acid biosynthesis - Bordetella sp. J329
KEGG pathway boj00552
Organism: Bordetella sp. J329 (Prokaryotes > Bacteria > Betaproteobacteria > Bordetella)
Derived from the reference map by orthology, which does not show that the pathway is active here.
Class: Metabolism > Glycan biosynthesis and metabolism

[Reactions]
- di-trans,poly-cis-Undecaprenyl diphosphate => di-trans,poly-cis-Undecaprenyl phosphate. di-trans,poly-cis-Undecaprenyl diphosphate + H2O <=> di-trans,poly-cis-Undecaprenyl phosphate + Orthophosphate (R05627, EC 3.6.1.27). Catalysed by undecaprenyl-diphosphatase: CBF45_11820.
